One subsystem of Oscillatoria-nigro-viridis (paromita98/RECONSTRUCTION-OF-GENOME-SCALE-METABOLIC-MODEL), a genome-scale metabolic model of an organism or community that the file does not name: 4 reactions and 2 genes.

1. Uroporphyrinogen-III carboxy-lyase, EC 4.1.1.37
   4 H+ + UroporphyrinogenIII -> 4 CO2 + CoproporphyrinogenIII  (cytosol)
   Genes: NC_019729_1_5462062_5463066
   KEGG R03197; MetaNetX MNXR105140

2. Coproporphyrinogen:oxygen oxidoreductase(decarboxylating), EC 1.3.3.3
   2 H+ + O2 + CoproporphyrinogenIII -> 2 H2O + 2 CO2 + ProtoporphyrinogenIX  (cytosol)
   Genes: NC_019729_1_2530310_2531326
   KEGG R03220; MetaNetX MNXR96880

3. coproporphyrinogen oxidase, EC 1.3.3.3
   2 H+ + 2 O2 + CoproporphyrinogenIII -> 2 CO2 + 2 H2O2 + ProtoporphyrinogenIX  (cytosol)
   Genes: NC_019729_1_2530310_2531326

4. Uroporphyrinogen I carboxy-lyase, EC 4.1.1.37
   4 H+ + UroporphyrinogenI -> 4 CO2 + CoproporphyrinogenI  (cytosol)
   Genes: NC_019729_1_5462062_5463066
   KEGG R04972; MetaNetX MNXR105141

Genes: NC_019729_1_5462062_5463066, NC_019729_1_2530310_2531326

Subsystem: heme b biosynthesis V (aerobic)